Terpenoid backbone biosynthesis in Gardnerella vaginalis
Subsystem of 2702.438 (emmamglass/bacterialvaginosis_interactions), a genome-scale metabolic model of Gardnerella vaginalis. It holds 9 reactions and 6 genes.
The model file names no subsystems; reactions are grouped by the subsystem or pathway that their identifiers have in BiGG, VMH, KEGG or MetaCyc, so a group may be only a fragment of its pathway.
The model names genes by KEGG entries, such as tfr:BR63_04245. These are probably homologs, not this organism's own genes.

1. (E)-4-hydroxy-3-methylbut-2-en-1-yl diphosphate reductase (rxn26481_c), EC 1.17.1.2
   1-Hydroxy-2-methyl-2-butenyl 4-diphosphate + NADH + H+ => DMAPP + H2O + NAD  (cytosol)
   Genes: tfr:BR63_04245

2. Isopentenylpyrophosphate Isomerase (rxn19936_c), EC 5.3.3.2
   Isopentenyldiphosphate <=> DMAPP  (cytosol)
   Genes: gvg:HMPREF0421_21151

3. (2E,6E)-farnesyl diphosphate synthetase (rxn38135_c), EC 2.5.1.1
   Isopentenyldiphosphate + DMAPP => PPi + H+ + Geranyldiphosphate  (cytosol)
   Genes: gvg:HMPREF0421_20604

4. (2E,6E)-farnesyl diphosphate synthase (rxn38104_c), EC 2.5.1.10
   Geranyldiphosphate + Isopentenyldiphosphate => Farnesyldiphosphate + PPi + H+  (cytosol)
   Genes: gvg:HMPREF0421_20604

5. Trans,Trans-Farnesyl-Diphosphate:Isopentenyl-Diphosphate Farnesyltranstransferase (rxn38099_c), EC 2.5.1.29
   Isopentenyldiphosphate + Farnesyldiphosphate => Geranylgeranyl diphosphate + PPi + H+  (cytosol)
   Genes: gvg:HMPREF0421_20604

6. (E)-4-hydroxy-3-methylbut-2-en-1-yl diphosphate reductase (rxn19956_c), EC 1.17.1.2
   NADPH + H+ + 1-Hydroxy-2-methyl-2-butenyl 4-diphosphate => H2O + NADP + Isopentenyldiphosphate  (cytosol)
   Genes: tfr:BR63_04245

7. Di-Trans,Poly-Cis-Decaprenyl-Diphosphate:Isopentenyl-Diphosphate (rxn32376_c), EC 2.5.1.31
   7 Isopentenyldiphosphate + trans,trans,cis-Geranylgeranyl diphosphate => Bactoprenyl diphosphate + 7 PPi + 7 H+  (cytosol)
   Genes: gvg:HMPREF0421_20508

8. Atp:(R)-5-Diphosphomevalonate Carboxy-Lyase (Adding Atp; Isopentenyl-Diphosphate-Forming) (rxn00829_c), EC 4.1.1.33
   5-diphosphomevalonate + ATP => Isopentenyldiphosphate + ADP + Phosphate + CO2  (cytosol)
   Genes: gvg:HMPREF0421_21152

9. Hydroxymethylglutaryl-Coa Reductase (rxn37685_c), EC 1.1.1.88
   Mevalonic acid + 2 NAD + CoA <=> HMG-CoA + 2 NADH + 2 H+  (cytosol)
   Genes: gvg:HMPREF0421_21108

Genes: gvg:HMPREF0421_20508, tfr:BR63_04245, gvg:HMPREF0421_21151, gvg:HMPREF0421_20604, gvg:HMPREF0421_21152, gvg:HMPREF0421_21108